AGORA2 Escherichia coli P0299917 7: Glyoxylate and dicarboxylate metabolism
Organism: Escherichia coli P0299917 7
17 reactions and 25 genes.

reaction | equation | compartment | EC | gene rule | PMID
FDH: Formate Dehydrogenase | Formate + NAD+ -> CO2 + NADH | cytosol | 1.2.1.2 | ECP02999177_RS08655 or (ECP02999177_RS08645 or ECP02999177_RS08640) or ECP02999177_RS08650 or ECP02999177_RS08790 or ECP02999177_RS21700 or ECP02999177_RS21690 or ECP02999177_RS21695 or ECP02999177_RS21710 | -
GCALDDr: Glycolaldehyde dehydrogenase | glycolaldehyde + H2O + NAD+ <-> glycolate + 2 H+ + NADH | cytosol | 1.2.1.21 | ECP02999177_RS08070 | -
GLYCTO1: Glycolate oxidase | glycolate + O2 -> glyoxylate + Hydrogen peroxide | cytosol | 1.1.3.15 | unknown gene and ECP02999177_RS16705 | -
GLXCL: glyoxalate carboligase | 2 glyoxylate + H+ -> 2-Hydroxy-3-oxopropanoate + CO2 | cytosol | 4.1.1.47 | ECP02999177_RS02755 | -
HPYRI: hydroxypyruvate isomerase | 3-hydroxypyruvate <-> 2-Hydroxy-3-oxopropanoate | cytosol | 5.3.1.22 | ECP02999177_RS15275 or ECP02999177_RS02760 | -
TRSAR: tartronate semialdehyde reductase irreversible | 2-Hydroxy-3-oxopropanoate + H+ + NADH -> D-glycerate + NAD+ | cytosol | - | ECP02999177_RS17535 or ECP02999177_RS02765 | -
TRSARry: tartronate semialdehyde reductase, NADP | 2-Hydroxy-3-oxopropanoate + H+ + NADPH <-> D-glycerate + NADP+ | cytosol | 1.1.1.60 | ECP02999177_RS02765 or ECP02999177_RS17535 | -
GLXS: Glyoxylate synthase, reversible | CoA + H+ + L-malate <-> Acetyl-CoA + glyoxylate + H2O | cytosol | 2.3.3.9 | 1116053.3.3298_45.peg or 1116053.3.4407_44.peg | -
GLYCTO2: Glycolate oxidase | glycolate + Ubiquinone-8 -> glyoxylate + Ubiquinol-8 | cytosol | 1.1.3.15 | ECP02999177_RS16700 and ECP02999177_RS16705 and ECP02999177_RS16695 | -
GLYCTO3: Glycolate oxidase | glycolate + Menaquinone 8 -> glyoxylate + Menaquinol 8 | cytosol | 1.1.3.15 | ECP02999177_RS16700 and ECP02999177_RS16705 and ECP02999177_RS16695 | -
GLYCTO4: Glycolate oxidase | 2-Demethylmenaquinone 8 + glycolate -> 2-Demethylmenaquinol 8 + glyoxylate | cytosol | 1.1.3.15 | ECP02999177_RS16705 and ECP02999177_RS16695 and ECP02999177_RS16700 | -
LCARS: lacaldehyde reductase (S-propane-1,2-diol forming) | H+ + (S)-lactaldehyde + NADH <-> (S)-propane-1,2-diol + NAD+ | cytosol | 1.1.1.77 | ECP02999177_RS15590 | -
PGLYCP: Phosphoglycolate Phosphatase | 2-phosphonatoglycolate(3-) + H2O -> glycolate + phosphate | cytosol | 3.1.3.18 | ECP02999177_RS18730 | -
TARCGLYLi: (R,R)-tartrate carboxy-lyase (D-glycerate-forming), irreversible | H+ + L-tartrate -> CO2 + D-glycerate | cytosol | - | ECP02999177_RS10505 and ECP02999177_RS10505 | -
TARTD: L(+)-tartrate dehydratase | L-tartrate -> H2O + Oxaloacetate | cytosol | 4.2.1.32 | ECP02999177_RS17205 or ECP02999177_RS17200 | -
TARTRDH: tartrate dehydrogenase | NAD+ + L-tartrate <-> H+ + NADH + Oxaloglycolate | cytosol | 1.1.1.93 | ECP02999177_RS10505 and ECP02999177_RS10505 | -
TARTRDH2: meso-Tartaric acid:NAD+ oxidoreductase | NAD+ + meso-Tartrate <-> H+ + NADH + Oxaloglycolate | cytosol | 1.1.1.93 | ECP02999177_RS10505 and ECP02999177_RS10505 | -